Pathway: Valine, leucine and isoleucine biosynthesis - Mesorhizobium sp. ANAO-SY3R2
KEGG pathway mess00290
Organism: Mesorhizobium sp. ANAO-SY3R2 (Prokaryotes > Bacteria > Alphaproteobacteria > Mesorhizobium)
Projected from a reference pathway through KEGG orthologs, so not all of it need apply to this organism.
Class: Metabolism > Amino acid metabolism

[Valine/isoleucine biosynthesis, pyruvate => valine / 2-oxobutanoate => isoleucine (module M00019, complete in this genome)]
(1) Pyruvate => (S)-2-Acetolactate. (S)-2-Acetolactate + CO2 <=> 2 Pyruvate (R00226, EC 2.2.1.6). Catalysed by acetolactate synthase I/II/III large subunit: ABSY17_10025, ABSY17_10860, ABSY17_23445; acetolactate synthase I/III small subunit: ilvN (ABSY17_10865).
(2) (S)-2-Acetolactate <=> 3-Hydroxy-3-methyl-2-oxobutanoic acid (R05071, EC 1.1.1.86). Catalysed by ketol-acid reductoisomerase: ilvC (ABSY17_10955).
(3) 3-Hydroxy-3-methyl-2-oxobutanoic acid <=> (R)-2,3-Dihydroxy-3-methylbutanoate. (R)-2,3-Dihydroxy-3-methylbutanoate + NADP+ <=> 3-Hydroxy-3-methyl-2-oxobutanoic acid + NADPH + H+ (R04440, EC 1.1.1.86). Catalysed by ketol-acid reductoisomerase: ilvC.
- Alternative to steps 2-3: (S)-2-Acetolactate => (R)-2,3-Dihydroxy-3-methylbutanoate. (R)-2,3-Dihydroxy-3-methylbutanoate + NADP+ <=> (S)-2-Acetolactate + NADPH + H+ (R04439, EC 1.1.1.86). Catalysed by ketol-acid reductoisomerase: ilvC.
(4) (R)-2,3-Dihydroxy-3-methylbutanoate => 3-Methyl-2-oxobutanoic acid. (R)-2,3-Dihydroxy-3-methylbutanoate <=> 3-Methyl-2-oxobutanoic acid + H2O (R04441, EC 4.2.1.9). Catalysed by dihydroxy-acid dehydratase: ilvD (ABSY17_23015).
(5) 3-Methyl-2-oxobutanoic acid => L-Valine. L-Valine + 2-Oxoglutarate <=> 3-Methyl-2-oxobutanoic acid + L-Glutamate (R01214, EC 2.6.1.42). Catalysed by branched-chain amino acid aminotransferase: ABSY17_09095, ABSY17_18315.
(6) New starting compound: 2-Oxobutanoate => (S)-2-Aceto-2-hydroxybutanoate. Pyruvate + 2-Oxobutanoate <=> (S)-2-Aceto-2-hydroxybutanoate + CO2 (R08648, EC 2.2.1.6). Catalysed by acetolactate synthase I/II/III large subunit: ABSY17_10025, ABSY17_10860, ABSY17_23445; acetolactate synthase I/III small subunit: ilvN.
(7) (S)-2-Aceto-2-hydroxybutanoate <=> (R)-3-Hydroxy-3-methyl-2-oxopentanoate (R05069, EC 1.1.1.86). Catalysed by ketol-acid reductoisomerase: ilvC.
(8) (R)-3-Hydroxy-3-methyl-2-oxopentanoate <=> (R)-2,3-Dihydroxy-3-methylpentanoate. (R)-2,3-Dihydroxy-3-methylpentanoate + NADP+ <=> (R)-3-Hydroxy-3-methyl-2-oxopentanoate + NADPH + H+ (R05068, EC 1.1.1.86). Catalysed by ketol-acid reductoisomerase: ilvC.
(9) (R)-2,3-Dihydroxy-3-methylpentanoate => (S)-3-Methyl-2-oxopentanoic acid. (R)-2,3-Dihydroxy-3-methylpentanoate <=> (S)-3-Methyl-2-oxopentanoic acid + H2O (R05070, EC 4.2.1.9). Catalysed by dihydroxy-acid dehydratase: ilvD.
(10) (S)-3-Methyl-2-oxopentanoic acid => L-Isoleucine. L-Isoleucine + 2-Oxoglutarate <=> (S)-3-Methyl-2-oxopentanoic acid + L-Glutamate (R02199, EC 2.6.1.42). Catalysed by branched-chain amino acid aminotransferase: ABSY17_09095, ABSY17_18315.

[Leucine biosynthesis, 2-oxoisovalerate => 2-oxoisocaproate (module M00432, complete in this genome)]
(1) 3-Methyl-2-oxobutanoic acid + Acetyl-CoA => alpha-Isopropylmalate. alpha-Isopropylmalate + CoA <=> Acetyl-CoA + 3-Methyl-2-oxobutanoic acid + H2O (R01213, EC 2.3.3.13). Catalysed by 2-isopropylmalate synthase: leuA (ABSY17_08675), cimA (ABSY17_17670).
(2) alpha-Isopropylmalate <=> (2R,3S)-3-Isopropylmalate. alpha-Isopropylmalate <=> 2-Isopropylmaleate + H2O (R03968, EC 4.2.1.33). Catalysed by 3-isopropylmalate/(R)-2-methylmalate dehydratase large subunit: leuC (ABSY17_24955); 3-isopropylmalate/(R)-2-methylmalate dehydratase small subunit: leuD (ABSY17_24205). Then: (2R,3S)-3-Isopropylmalate <=> 2-Isopropylmaleate + H2O (R04001, EC 4.2.1.33). Catalysed by 3-isopropylmalate/(R)-2-methylmalate dehydratase large subunit: leuC; 3-isopropylmalate/(R)-2-methylmalate dehydratase small subunit: leuD.
(3) (2R,3S)-3-Isopropylmalate => 4-Methyl-2-oxopentanoate. (2R,3S)-3-Isopropylmalate + NAD+ <=> (2S)-2-Isopropyl-3-oxosuccinate + NADH + H+ (R04426, EC 1.1.1.85). Catalysed by 3-isopropylmalate dehydrogenase: leuB (ABSY17_24180). Then: 4-Methyl-2-oxopentanoate + CO2 <=> (2S)-2-Isopropyl-3-oxosuccinate (R01652). Non-enzymatic.

[Isoleucine biosynthesis, pyruvate => 2-oxobutanoate (module M00535, partly present)]
(1) Pyruvate => (R)-2-Methylmalate. Reaction R07399. No gene is listed for this step.
(2) (R)-2-Methylmalate => 2-Methylmaleate. (R)-2-Methylmalate <=> 2-Methylmaleate + H2O (R03896, EC 4.2.1.35). Catalysed by 3-isopropylmalate/(R)-2-methylmalate dehydratase large subunit: leuC; 3-isopropylmalate/(R)-2-methylmalate dehydratase small subunit: leuD.
(3) 2-Methylmaleate => D-erythro-3-Methylmalate. 2-Methylmaleate + H2O <=> D-erythro-3-Methylmalate (R03898, EC 4.2.1.35). Catalysed by 3-isopropylmalate/(R)-2-methylmalate dehydratase large subunit: leuC; 3-isopropylmalate/(R)-2-methylmalate dehydratase small subunit: leuD.
(4) D-erythro-3-Methylmalate => 2-Oxobutanoate. 2-Oxobutanoate + CO2 + NADH + H+ <=> D-erythro-3-Methylmalate + NAD+ (R00994, EC 1.1.1.85). Catalysed by 3-isopropylmalate dehydrogenase: leuB.

[Further reactions]
- L-Threonine => 2-Oxobutanoate. L-Threonine <=> 2-Oxobutanoate + Ammonia (R00996, EC 4.3.1.19). Catalysed by threonine dehydratase: ABSY17_03735, ilvA (ABSY17_15555), ABSY17_18370.
- L-Leucine <=> 4-Methyl-2-oxopentanoate. L-Leucine + 2-Oxoglutarate <=> 4-Methyl-2-oxopentanoate + L-Glutamate (R01090, EC 2.6.1.42). Catalysed by branched-chain amino acid aminotransferase: ABSY17_09095, ABSY17_18315.

[Modules complete in this genome]
- Valine/isoleucine biosynthesis, pyruvate => valine / 2-oxobutanoate => isoleucine (M00019)
- Isoleucine biosynthesis, threonine => 2-oxobutanoate => isoleucine (M00570)
- Leucine biosynthesis, 2-oxoisovalerate => 2-oxoisocaproate (M00432)
